328814.965 (emmamglass/ProbioticsAndWomensHealth): Streptomycin biosynthesis
Organism: Alistipes shahii
7 reactions and 17 genes.
The model file names no subsystems; reactions are grouped by the subsystem or pathway that their identifiers have in BiGG, VMH, KEGG or MetaCyc, so a group may be only a fragment of its pathway.
Gene identifiers with a prefix, such as ctx:Clo1313_1831, appear to be sequence matches in KEGG and can belong to other species.

reaction | equation | compartment | EC | gene rule | PMID
rxn34232_c: Hexokinase | D-Glucose + ATP <=> D-glucose-6-phosphate + ADP + H+ | cytosol | 2.7.1.1, 2.7.1.2 | ctx:Clo1313_1831 or ash:AL1_08270 or pasa:BAOM_3773 or ash:AL1_11040 or myl:C3E77_01360 or dai:Desaci_1033 | -
rxn28001_c: Myo-Inositol-1(Or 4)-Monophosphatase | Inositol 3-phosphate + H2O => Phosphate + L-Inositol | cytosol | 3.1.3.25 | eat:EAT1b_2794 or ash:AL1_05090 | -
rxn00879_c: myo-Inositol:NAD+ 2-oxidoreductase | L-Inositol + NAD <=> 2-Inosose + NADH + H+ | cytosol | 1.1.1.18 | lrz:BJI69_10870 or pmuc:ING2E5A_2565 or lrs:PX52LOC_06607 or chit:FW415_13255 | -
rxn33715_c: Dttp:Alpha-D-Glucose-1-Phosphate Thymidylyltransferase | Glucose-1-phosphate + TTP <=> PPi + dTDPglucose | cytosol | 2.7.7.24 | xyl:ET495_09035 or ash:AL1_04490 | -
rxn33182_c: Dtdp-Glucose 4,6-Dehydratase | dTDPglucose => dTDP-4-oxo-6-deoxy-D-glucose + H2O | cytosol | 4.2.1.46 | ash:AL1_04460 | -
rxn02000_c: dTDP-4-dehydro-6-deoxy-D-glucose 3,5-epimerase | dTDP-4-oxo-6-deoxy-D-glucose <=> dTDP-4-oxo-L-rhamnose | cytosol | 5.1.3.13 | ash:AL1_04480 | -
rxn32259_c: Dtdp-4-Dehydrorhamnose Reductase | dTDP-4-oxo-L-rhamnose + NADPH + H+ <=> dTDP-rhamnose + NADP | cytosol | 1.1.1.133 | ash:AL1_04470 | -

Genes: ctx:Clo1313_1831, ash:AL1_08270, pasa:BAOM_3773, ash:AL1_11040, myl:C3E77_01360, dai:Desaci_1033, lrz:BJI69_10870, pmuc:ING2E5A_2565, lrs:PX52LOC_06607, chit:FW415_13255, eat:EAT1b_2794, ash:AL1_05090, xyl:ET495_09035, ash:AL1_04490, ash:AL1_04460, ash:AL1_04470, ash:AL1_04480